Cardiolipin Biosynthesis CL(20:4(5Z,8Z,11Z,14Z)/22:6(4Z,7Z,10Z,13Z,16Z,19Z)/22:5(4Z,7Z,10Z,13Z,16Z)/22:5(4Z,7Z,10Z,13Z,16Z)) (SMP0072213, PW073229)

Organism: Mus musculus
Category: Metabolic

Description
Cardiolipin (CL) is an important component of the inner mitochondrial membrane where it constitutes about 20% of the total lipid composition. It is essential for the optimal function of numerous enzymes that are involved in mitochondrial energy metabolism (Wikipedia). Cardiolipin biosynthesis occurs mainly in the mitochondria, but there also exists an alternative synthesis route for CDP-diacylglycerol that takes place in the endoplasmic reticulum. This second route may supplement this pathway. All membrane-localized enzymes are coloured dark green in the image. First, dihydroxyacetone phosphate (or glycerone phosphate) from glycolysis is used by the cytosolic enzyme glycerol-3-phosphate dehydrogenase [NAD(+)] to synthesize sn-glycerol 3-phosphate. Second, the mitochondrial outer membrane enzyme glycerol-3-phosphate acyltransferase esterifies an acyl-group to the sn-1 position of sn-glycerol 3-phosphate to form 1-acyl-sn-glycerol 3-phosphate (lysophosphatidic acid or LPA). Third, the enzyme 1-acyl-sn-glycerol-3-phosphate acyltransferase converts LPA into phosphatidic acid (PA or 1,2-diacyl-sn-glycerol 3-phosphate) by esterifying an acyl-group to the sn-2 position of the glycerol backbone. PA is then transferred to the inner mitochondrial membrane to continue cardiolipin synthesis. Fourth, magnesium-dependent phosphatidate cytidylyltransferase catalyzes the conversion of PA into CDP-diacylglycerol. Fifth, CDP-diacylglycerol--glycerol-3-phosphate 3-phosphatidyltransferase synthesizes phosphatidylglycerophosphate (PGP). Sixth, phosphatidylglycerophosphatase and protein-tyrosine phosphatase dephosphorylates PGP to form phosphatidylglycerol (PG). Last, cardiolipin synthase catalyzes the synthesis of cardiolipin by transferring a phosphatidyl group from a second CDP-diacylglycerol to PG. It requires a divalent metal cation cofactor.

Proteins
Glycerol-3-phosphate acyltransferase 1, mitochondrial (Gpam, Q61586); Phosphatidylglycerophosphatase and protein-tyrosine phosphatase 1 (Ptpmt1, Q66GT5); CDP-diacylglycerol--glycerol-3-phosphate 3-phosphatidyltransferase, mitochondrial (Pgs1, Q8BHF7); Phosphatidate cytidylyltransferase 2 (Cds2, Q99L43); 1-acyl-sn-glycerol-3-phosphate acyltransferase epsilon (Agpat5, Q9D1E8); Cardiolipin synthase (CMP-forming) (Crls1, Q80ZM8); Glycerol-3-phosphate dehydrogenase [NAD(+)], cytoplasmic (Gpd1, P13707)

Metabolites
Arachidonyl-CoA; CDP-DG(20:4(5Z,8Z,11Z,14Z)/22:6(4Z,7Z,10Z,13Z,16Z,19Z)); CDP-DG(22:5(4Z,7Z,10Z,13Z,16Z)/22:5(4Z,7Z,10Z,13Z,16Z)); CL(20:4(5Z,8Z,11Z,14Z)/22:6(4Z,7Z,10Z,13Z,16Z,19Z)/22:5(4Z,7Z,10Z,13Z,16Z)/22:5(4Z,7Z,10Z,13Z,16Z)); Coenzyme A; Cytidine monophosphate; Cytidine triphosphate; Dihydroxyacetone phosphate; Docosahexaenoyl-CoA; Glycerol 3-phosphate; Hydrogen Ion; LPA(20:4(5Z,8Z,11Z,14Z)/0:0); NAD; NADH; PA(20:4(5Z,8Z,11Z,14Z)/22:6(4Z,7Z,10Z,13Z,16Z,19Z)); PG(20:4(5Z,8Z,11Z,14Z)/22:6(4Z,7Z,10Z,13Z,16Z,19Z)); PGP(20:4(5Z,8Z,11Z,14Z)/22:6(4Z,7Z,10Z,13Z,16Z,19Z)); Phosphate; Pyrophosphate; Water

Reactions
1. NADH + Dihydroxyacetone phosphate + Hydrogen Ion => NAD + Glycerol 3-phosphate; catalysed by Glycerol-3-phosphate dehydrogenase [NAD(+)], cytoplasmic (Gpd1)
2. Arachidonyl-CoA + Glycerol 3-phosphate => Coenzyme A + LPA(20:4(5Z,8Z,11Z,14Z)/0:0); catalysed by Glycerol-3-phosphate acyltransferase 1, mitochondrial (Gpam)
3. Docosahexaenoyl-CoA + LPA(20:4(5Z,8Z,11Z,14Z)/0:0) => Coenzyme A + PA(20:4(5Z,8Z,11Z,14Z)/22:6(4Z,7Z,10Z,13Z,16Z,19Z)); catalysed by 1-acyl-sn-glycerol-3-phosphate acyltransferase epsilon (Agpat5)
4. Transport: PA(20:4(5Z,8Z,11Z,14Z)/22:6(4Z,7Z,10Z,13Z,16Z,19Z)) [Mitochondrial Outer Membrane] => PA(20:4(5Z,8Z,11Z,14Z)/22:6(4Z,7Z,10Z,13Z,16Z,19Z)) [Mitochondrial Inner Membrane]
5. Cytidine triphosphate + PA(20:4(5Z,8Z,11Z,14Z)/22:6(4Z,7Z,10Z,13Z,16Z,19Z)) => CDP-DG(20:4(5Z,8Z,11Z,14Z)/22:6(4Z,7Z,10Z,13Z,16Z,19Z)) + Pyrophosphate; catalysed by Phosphatidate cytidylyltransferase 2 (Cds2); EC 2.7.7.41
6. CDP-DG(20:4(5Z,8Z,11Z,14Z)/22:6(4Z,7Z,10Z,13Z,16Z,19Z)) + Glycerol 3-phosphate => PGP(20:4(5Z,8Z,11Z,14Z)/22:6(4Z,7Z,10Z,13Z,16Z,19Z)) + Cytidine monophosphate; catalysed by CDP-diacylglycerol--glycerol-3-phosphate 3-phosphatidyltransferase, mitochondrial (Pgs1); EC 2.7.8.5
7. PGP(20:4(5Z,8Z,11Z,14Z)/22:6(4Z,7Z,10Z,13Z,16Z,19Z)) + Water => PG(20:4(5Z,8Z,11Z,14Z)/22:6(4Z,7Z,10Z,13Z,16Z,19Z)) + Phosphate; catalysed by Phosphatidylglycerophosphatase and protein-tyrosine phosphatase 1 (Ptpmt1)
8. PG(20:4(5Z,8Z,11Z,14Z)/22:6(4Z,7Z,10Z,13Z,16Z,19Z)) + CDP-DG(22:5(4Z,7Z,10Z,13Z,16Z)/22:5(4Z,7Z,10Z,13Z,16Z)) => Cytidine monophosphate + CL(20:4(5Z,8Z,11Z,14Z)/22:6(4Z,7Z,10Z,13Z,16Z,19Z)/22:5(4Z,7Z,10Z,13Z,16Z)/22:5(4Z,7Z,10Z,13Z,16Z)); catalysed by Cardiolipin synthase (CMP-forming) (Crls1)

Linked pathways
Glycolysis via Dihydroxyacetone phosphate